Phenylalanine metabolism in Frankia sp. (strain EuI1c)
Subsystem of Path2Models BMID000000140209, a genome-scale metabolic model of Frankia sp. (strain EuI1c). It holds 29 reactions and 122 genes.
The model assigns no subsystems; reactions are grouped by the KEGG pathway of their KEGG reaction, so a group may be only a fragment of its pathway. Arrows are two-way because the pipeline did not curate directions.

reaction | equation | compartment | EC | gene rule | PMID
MNXR55639_i: R04376 | H(+) + 2-Hydroxy-6-oxonona-2,4-diene-1,9-dioate <-> dioxygen + 3-(2,3-dihydroxyphenyl)propanoate | intracellular | 1.13.11.16 | FraEuI1c_4094 or FraEuI1c_5339 | -
MNXR162_i: 3-(3-hydroxyphenyl)propanoate,NADH:oxygen oxidoreductase (2-hydroxylating) | H2O + NAD(+) + 3-(2,3-dihydroxyphenyl)propanoate <-> H(+) + NADH(2-) + 3-(3-hydroxyphenyl)propanoate + dioxygen | intracellular | 1.14.13.127 | FraEuI1c_5357 | -
MNXR156_i: (2E)-3-(3-hydroxyphenyl)prop-2-enoate,NADH:oxygen oxidoreductase (2-hydroxylating) | H(+) + NADH(2-) + 3-coumarate + dioxygen <-> 2,3-dihydroxy-trans-cinnamate + H2O + NAD(+) | intracellular | 1.14.13.127 | FraEuI1c_5357 | -
MNXR55219_i: R06788 | H(+) + 2-hydroxy-6-ketononatrienedioate <-> 2,3-dihydroxy-trans-cinnamate + dioxygen | intracellular | 1.13.11.16 | FraEuI1c_4094 or FraEuI1c_5339 or MetaCyc_GHN6_4127_MONOMER or MetaCyc_GHN6_5378_MONOMER | -
MNXR1546_i: (2E)-3-(cis-5,6-dihydroxycyclohexa-1,3-dien-1-yl)prop-2-enoate:NAD+ oxidoreductase | H(+) + NADH(2-) + 2,3-dihydroxy-trans-cinnamate <-> (2E)-3-(cis-5,6-dihydroxycyclohexa-1,3-dien-1-yl)prop-2-enoate + NAD(+) | intracellular | 1.3.1.87 | FraEuI1c_4101 or MetaCyc_GHN6_2881_MONOMER | -
MNXR1169_i: trans-cinnamate,NADH:oxygen oxidoreductase (2,3-hydroxylating) | H(+) + NADH(2-) + dioxygen + (2E)-3-phenylprop-2-enoate <-> (2E)-3-(cis-5,6-dihydroxycyclohexa-1,3-dien-1-yl)prop-2-enoate + NAD(+) | intracellular | 1.14.12.19 | FraEuI1c_3228 or FraEuI1c_4097 or FraEuI1c_4098 or FraEuI1c_4852 or FraEuI1c_5288 or MetaCyc_GHN6_4130_MONOMER | -
MNXR15084_i: Phenylethylalcohol:NAD+ oxidoreductase | H(+) + NADH(2-) + phenylacetaldehyde <-> 2-phenylethanol + NAD(+) | intracellular | 1.1.1.1, 1.1.1.90 | FraEuI1c_5052 or MetaCyc_GHN6_1909_MONOMER or MetaCyc_GHN6_1954_MONOMER or MetaCyc_GHN6_2137_MONOMER or MetaCyc_GHN6_2565_MONOMER or MetaCyc_GHN6_2940_MONOMER or MetaCyc_GHN6_3096_MONOMER or MetaCyc_GHN6_3523_MONOMER or MetaCyc_GHN6_3693_MONOMER or MetaCyc_GHN6_3934_MONOMER or MetaCyc_GHN6_4108_MONOMER or MetaCyc_GHN6_4389_MONOMER or MetaCyc_GHN6_4645_MONOMER or MetaCyc_GHN6_5087_MONOMER or MetaCyc_GHN6_5141_MONOMER or MetaCyc_GHN6_5286_MONOMER or MetaCyc_GHN6_5351_MONOMER or MetaCyc_GHN6_5420_MONOMER or MetaCyc_GHN6_6453_MONOMER or MetaCyc_GHN6_6501_MONOMER or MetaCyc_GHN6_6530_MONOMER or MetaCyc_GHN6_7125_MONOMER | -
MNXR1582_i: 3-(cis-5,6-dihydroxycyclohexa-1,3-dien-1-yl)propanoate:NAD+ oxidoreductase | H(+) + NADH(2-) + 3-(2,3-dihydroxyphenyl)propanoate <-> 3-(cis-5,6-dihydroxycyclohexa-1,3-dienyl)propanoate + NAD(+) | intracellular | 1.3.1.87 | FraEuI1c_4101 | -
MNXR4410_i: 3-phenylpropanoate,NADH:oxygen oxidoreductase (2,3-hydroxylating) | H(+) + NADH(2-) + 3-phenylpropionate + dioxygen <-> 3-(cis-5,6-dihydroxycyclohexa-1,3-dienyl)propanoate + NAD(+) | intracellular | 1.14.12.19 | FraEuI1c_3228 or FraEuI1c_4097 or FraEuI1c_4098 or FraEuI1c_4852 or FraEuI1c_5288 | -
MNXR60328_i: (S)-3-hydroxyacyl-CoA:NAD+ oxidoreductase | H(+) + NADH(2-) + 3-oxoadipyl-CoA(5-) <-> 3-hydroxyadipyl-CoA + NAD(+) | intracellular | 1.1.1.157, 1.1.1.35 | FraEuI1c_0952 or FraEuI1c_2088 or FraEuI1c_5724 or MetaCyc_GHN6_966_MONOMER or MetaCyc_GHN6_1327_MONOMER or MetaCyc_GHN6_2115_MONOMER or MetaCyc_GHN6_2309_MONOMER or MetaCyc_GHN6_4273_MONOMER | -
MNXR60329_i: (3S)-3-hydroxyacyl-CoA hydro-lyase | H2O + 2,3-didehydroadipoyl-CoA <-> 3-hydroxyadipyl-CoA | intracellular | 4.2.1.17 | FraEuI1c_1264 or FraEuI1c_1368 or FraEuI1c_2493 or FraEuI1c_2531 or FraEuI1c_2791 or FraEuI1c_2848 or FraEuI1c_3392 or FraEuI1c_3494 or FraEuI1c_5111 or FraEuI1c_5229 or FraEuI1c_5305 or FraEuI1c_5724 | -
MNXR353_i: acetaldehyde:NAD+ oxidoreductase (CoA-acetylating) | H(+) + NADH(2-) + acetyl-CoA(4-) <-> CoA + acetaldehyde + NAD(+) | intracellular | 1.2.1.10 | FraEuI1c_4107 or FraEuI1c_5354 or MetaCyc_GHN6_798_MONOMER or MetaCyc_GHN6_1419_MONOMER or MetaCyc_GHN6_1430_MONOMER or MetaCyc_GHN6_1475_MONOMER or MetaCyc_GHN6_1953_MONOMER or MetaCyc_GHN6_2466_MONOMER or MetaCyc_GHN6_2567_MONOMER or MetaCyc_GHN6_2861_MONOMER or MetaCyc_GHN6_2876_MONOMER or MetaCyc_GHN6_2889_MONOMER or MetaCyc_GHN6_3339_MONOMER or MetaCyc_GHN6_3353_MONOMER or MetaCyc_GHN6_3369_MONOMER or MetaCyc_GHN6_3423_MONOMER or MetaCyc_GHN6_3427_MONOMER or MetaCyc_GHN6_3446_MONOMER or MetaCyc_GHN6_3887_MONOMER or MetaCyc_GHN6_4009_MONOMER or MetaCyc_GHN6_4010_MONOMER or MetaCyc_GHN6_4094_MONOMER or MetaCyc_GHN6_4167_MONOMER or MetaCyc_GHN6_4209_MONOMER or MetaCyc_GHN6_4218_MONOMER or MetaCyc_GHN6_4344_MONOMER or MetaCyc_GHN6_4354_MONOMER or MetaCyc_GHN6_4398_MONOMER or MetaCyc_GHN6_4464_MONOMER or MetaCyc_GHN6_4476_MONOMER or MetaCyc_GHN6_4994_MONOMER or MetaCyc_GHN6_5139_MONOMER or MetaCyc_GHN6_5183_MONOMER or MetaCyc_GHN6_5249_MONOMER or MetaCyc_GHN6_5346_MONOMER or MetaCyc_GHN6_5358_MONOMER or MetaCyc_GHN6_5407_MONOMER or MetaCyc_GHN6_5437_MONOMER or MetaCyc_GHN6_5457_MONOMER or MetaCyc_GHN6_5522_MONOMER or MetaCyc_GHN6_5539_MONOMER or MetaCyc_GHN6_5740_MONOMER or MetaCyc_GHN6_5814_MONOMER or MetaCyc_GHN6_6037_MONOMER or MetaCyc_GHN6_4140_MONOMER or MetaCyc_GHN6_5393_MONOMER | -
MNXR2997_i: 4-hydroxy-2-oxopentanoate pyruvate-lyase (acetaldehyde-forming) | pyruvate + acetaldehyde <-> 4-hydroxy-2-oxopentanoate | intracellular | 4.1.3.39 | FraEuI1c_4108 or FraEuI1c_5353 or MetaCyc_GHN6_4141_MONOMER or MetaCyc_GHN6_5392_MONOMER | -
MNXR3976_i: R02601 | H2O + 2-Hydroxy-2,4-pentadienoate <-> 4-hydroxy-2-oxopentanoate | intracellular | 4.2.1.-, 4.2.1.80 | FraEuI1c_4106 or MetaCyc_GHN6_4139_MONOMER or MetaCyc_GHN6_5394_MONOMER | -
MNXR7121_i: L-phenylalanine:NAD+ oxidoreductase (deaminating) | H2O + NAD(+) + L-phenylalanine <-> H(+) + NADH(2-) + NH4(+) + keto-phenylpyruvate | intracellular | 1.4.1.20, 1.4.1.9 | FraEuI1c_4992 | -
MNXR4149_i: Phenethylamine:oxygen oxidoreductase (deaminating) | H2O + dioxygen + phenylethylamine <-> NH4(+) + hydrogen peroxide + phenylacetaldehyde | intracellular | 1.4.3.21, 1.4.3.22, 1.4.3.4, 1.4.3.6 | FraEuI1c_0778 | -
MNXR706_i: 2-phenylacetamide amidohydrolase | H(+) + H2O + 2-phenylacetamide <-> H(+) + NH4(+) + phenylacetate | intracellular | 3.5.1.4 | FraEuI1c_7015 | -
MNXR10200_i: L-Phenylalanine:oxygen oxidoreductase (deaminating) | H2O + dioxygen + L-phenylalanine <-> NH4(+) + keto-phenylpyruvate + hydrogen peroxide | intracellular | 1.4.3.2 | FraEuI1c_4992 | -
MNXR32168_i: L-Phenylalanine:2-oxoglutarate aminotransferase | 2-oxoglutarate + L-phenylalanine <-> keto-phenylpyruvate + L-glutamate | intracellular | 2.6.1.1, 2.6.1.24, 2.6.1.42, 2.6.1.5, 2.6.1.57, 2.6.1.58, 2.6.1.60, 2.6.1.7, 2.6.1.9 | FraEuI1c_4992 | -
MNXR8072_i: L-phenylalanine:pyruvate aminotransferase | pyruvate + L-phenylalanine <-> keto-phenylpyruvate + L-alanine zwitterion | intracellular | 2.6.1.58 | FraEuI1c_4992 | -
MNXR4073_i: Phenylacetate:CoA ligase | diphosphate(3-) + AMP + phenylacetyl-CoA(4-) <-> CoA + ATP + phenylacetate | intracellular | 6.2.1.-, 6.2.1.30 | - | -
MNXR59176_i: L-Phenylalanine:oxygen 2-oxidoreductase (decarboxylating) | dioxygen + L-phenylalanine <-> CO(2) + 2-phenylacetamide | intracellular | 1.11.1.21, 1.11.1.7 | FraEuI1c_2007 | -
MNXR19040_i: phenylacetyl-CoA:oxygen oxidoreductase (1,2-epoxidizing) | H2O + 2-(1,2-epoxy-1,2-dihydrophenyl)acetyl-CoA + NADP(+) <-> H(+) + dioxygen + phenylacetyl-CoA(4-) + NADPH | intracellular | 1.14.13.149 | - | -
MNXR19039_i: 2-(1,2-epoxy-1,2-dihydrophenyl)acetyl-CoA isomerase | oxepin-CoA <-> 2-(1,2-epoxy-1,2-dihydrophenyl)acetyl-CoA | intracellular | 5.3.3.18 | FraEuI1c_5063 or FraEuI1c_5272 or FraEuI1c_5277 or MetaCyc_GHN6_5783_MONOMER | -
MNXR209_i: Succinyl-CoA:acetyl-CoA C-acyltransferase | CoA + 3-oxoadipyl-CoA(5-) <-> acetyl-CoA(4-) + succinyl-CoA(5-) | intracellular | 2.3.1.-, 2.3.1.16, 2.3.1.174 | FraEuI1c_2284 or FraEuI1c_2487 or FraEuI1c_2788 or FraEuI1c_3234 or FraEuI1c_4202 or FraEuI1c_4549 or FraEuI1c_5441 | -
MNXR61240_i: R09839 | CoA + 3-oxo-5,6-dehydrosuberyl-CoA <-> acetyl-CoA(4-) + 2,3-didehydroadipoyl-CoA | intracellular | - | FraEuI1c_5063 or FraEuI1c_5272 or FraEuI1c_5277 | -
MNXR61239_i: 2-oxepin-2(3H)-ylideneacetyl-CoA hydrolyase | H2O + oxepin-CoA <-> 3-oxo-5,6-dehydrosuberyl-CoA semialdehyde | intracellular | 3.7.1.16 | - | -
MNXR61234_i: 3-oxo-5,6-dehydrosuberyl-CoA semialdehyde:NADP+ oxidoreductase | H2O + 3-oxo-5,6-dehydrosuberyl-CoA semialdehyde + NADP(+) <-> 2 H(+) + 3-oxo-5,6-dehydrosuberyl-CoA + NADPH | intracellular | 1.17.1.7 | - | -
MNXR55628_i: R06789 | H2O + 2-hydroxy-6-ketononatrienedioate <-> H(+) + fumarate(2-) + 2-Hydroxy-2,4-pentadienoate | intracellular | 3.7.1.-, 3.7.1.14 | - | -

Genes: FraEuI1c_4108, FraEuI1c_5353, MetaCyc_GHN6_4141_MONOMER, MetaCyc_GHN6_5392_MONOMER, FraEuI1c_4106, MetaCyc_GHN6_4139_MONOMER, MetaCyc_GHN6_5394_MONOMER, FraEuI1c_4094, FraEuI1c_5339, MetaCyc_GHN6_4127_MONOMER, MetaCyc_GHN6_5378_MONOMER, FraEuI1c_5357, FraEuI1c_0778, FraEuI1c_4992, FraEuI1c_5052, MetaCyc_GHN6_1909_MONOMER, MetaCyc_GHN6_1954_MONOMER, MetaCyc_GHN6_2137_MONOMER, MetaCyc_GHN6_2565_MONOMER, MetaCyc_GHN6_2940_MONOMER, MetaCyc_GHN6_3096_MONOMER, MetaCyc_GHN6_3523_MONOMER, MetaCyc_GHN6_3693_MONOMER, MetaCyc_GHN6_3934_MONOMER, MetaCyc_GHN6_4108_MONOMER, MetaCyc_GHN6_4389_MONOMER, MetaCyc_GHN6_4645_MONOMER, MetaCyc_GHN6_5087_MONOMER, MetaCyc_GHN6_5141_MONOMER, MetaCyc_GHN6_5286_MONOMER, MetaCyc_GHN6_5351_MONOMER, MetaCyc_GHN6_5420_MONOMER, MetaCyc_GHN6_6453_MONOMER, MetaCyc_GHN6_6501_MONOMER, MetaCyc_GHN6_6530_MONOMER, MetaCyc_GHN6_7125_MONOMER, FraEuI1c_7015, FraEuI1c_3228, FraEuI1c_4097, FraEuI1c_4098, FraEuI1c_4852, FraEuI1c_5288, MetaCyc_GHN6_4130_MONOMER, FraEuI1c_4101, MetaCyc_GHN6_2881_MONOMER, FraEuI1c_2007, FraEuI1c_5063, FraEuI1c_5272, FraEuI1c_5277, MetaCyc_GHN6_5783_MONOMER, FraEuI1c_1264, FraEuI1c_1368, FraEuI1c_2493, FraEuI1c_2531, FraEuI1c_2791, FraEuI1c_2848, FraEuI1c_3392, FraEuI1c_3494, FraEuI1c_5111, FraEuI1c_5229, FraEuI1c_5305, FraEuI1c_5724, FraEuI1c_0952, FraEuI1c_2088, MetaCyc_GHN6_966_MONOMER, MetaCyc_GHN6_1327_MONOMER, MetaCyc_GHN6_2115_MONOMER, MetaCyc_GHN6_2309_MONOMER, MetaCyc_GHN6_4273_MONOMER, FraEuI1c_2284, FraEuI1c_2487, FraEuI1c_2788, FraEuI1c_3234, FraEuI1c_4202, FraEuI1c_4549, FraEuI1c_5441, FraEuI1c_4107, FraEuI1c_5354, MetaCyc_GHN6_798_MONOMER, MetaCyc_GHN6_1419_MONOMER, MetaCyc_GHN6_1430_MONOMER, MetaCyc_GHN6_1475_MONOMER, MetaCyc_GHN6_1953_MONOMER, MetaCyc_GHN6_2466_MONOMER, MetaCyc_GHN6_2567_MONOMER, MetaCyc_GHN6_2861_MONOMER, MetaCyc_GHN6_2876_MONOMER, MetaCyc_GHN6_2889_MONOMER, MetaCyc_GHN6_3339_MONOMER, MetaCyc_GHN6_3353_MONOMER, MetaCyc_GHN6_3369_MONOMER, MetaCyc_GHN6_3423_MONOMER, MetaCyc_GHN6_3427_MONOMER, MetaCyc_GHN6_3446_MONOMER, MetaCyc_GHN6_3887_MONOMER, MetaCyc_GHN6_4009_MONOMER, MetaCyc_GHN6_4010_MONOMER, MetaCyc_GHN6_4094_MONOMER, MetaCyc_GHN6_4167_MONOMER, MetaCyc_GHN6_4209_MONOMER, MetaCyc_GHN6_4218_MONOMER, MetaCyc_GHN6_4344_MONOMER, MetaCyc_GHN6_4354_MONOMER, MetaCyc_GHN6_4398_MONOMER, MetaCyc_GHN6_4464_MONOMER, MetaCyc_GHN6_4476_MONOMER, MetaCyc_GHN6_4994_MONOMER, MetaCyc_GHN6_5139_MONOMER, MetaCyc_GHN6_5183_MONOMER, MetaCyc_GHN6_5249_MONOMER, MetaCyc_GHN6_5346_MONOMER, MetaCyc_GHN6_5358_MONOMER, MetaCyc_GHN6_5407_MONOMER, MetaCyc_GHN6_5437_MONOMER, MetaCyc_GHN6_5457_MONOMER, MetaCyc_GHN6_5522_MONOMER, MetaCyc_GHN6_5539_MONOMER, MetaCyc_GHN6_5740_MONOMER, MetaCyc_GHN6_5814_MONOMER, MetaCyc_GHN6_6037_MONOMER, MetaCyc_GHN6_4140_MONOMER, MetaCyc_GHN6_5393_MONOMER